A KEGG organism pathway
Organism: Arthrobacter sp. 7749 (Prokaryotes > Bacteria > Actinomycetota > Arthrobacter)
Projected from a reference pathway through KEGG orthologs, so not all of it need apply to this organism.

[Reactions]
L-Tyrosine => L-Tyrosyl-tRNA(Tyr). ATP + L-Tyrosine + tRNA(Tyr) <=> AMP + Diphosphate + L-Tyrosyl-tRNA(Tyr) (R02918, EC 6.1.1.1). Catalysed by tyrosyl-tRNA synthetase: CGQ24_13265.
L-Alanine => L-Alanyl-tRNA. ATP + L-Alanine + tRNA(Ala) <=> AMP + Diphosphate + L-Alanyl-tRNA (R03038, EC 6.1.1.7). Catalysed by alanyl-tRNA synthetase: CGQ24_09700.
L-Arginine => L-Arginyl-tRNA(Arg). ATP + L-Arginine + tRNA(Arg) <=> AMP + Diphosphate + L-Arginyl-tRNA(Arg) (R03646, EC 6.1.1.19). Catalysed by arginyl-tRNA synthetase: CGQ24_12580.
L-Asparaginyl-tRNA(Asn) => L-Aspartyl-tRNA(Asn). L-Asparaginyl-tRNA(Asn) + L-Glutamate + Orthophosphate + ADP <=> L-Aspartyl-tRNA(Asn) + L-Glutamine + ATP + H2O (R04212, EC 6.3.5.6). Catalysed by aspartyl-tRNA(Asn)/glutamyl-tRNA(Gln) amidotransferase subunit A: CGQ24_14835; aspartyl-tRNA(Asn)/glutamyl-tRNA(Gln) amidotransferase subunit B: CGQ24_14830; aspartyl-tRNA(Asn)/glutamyl-tRNA(Gln) amidotransferase subunit C: CGQ24_14840.
L-Cysteine => L-Cysteinyl-tRNA(Cys). ATP + L-Cysteine + tRNA(Cys) <=> AMP + Diphosphate + L-Cysteinyl-tRNA(Cys) (R03650, EC 6.1.1.16). Catalysed by cysteinyl-tRNA synthetase: CGQ24_16905.
Glutaminyl-tRNA => L-Glutamyl-tRNA(Gln). Glutaminyl-tRNA + L-Glutamate + Orthophosphate + ADP <=> L-Glutamyl-tRNA(Gln) + L-Glutamine + ATP + H2O (R03905, EC 6.3.5.7). Catalysed by aspartyl-tRNA(Asn)/glutamyl-tRNA(Gln) amidotransferase subunit A: CGQ24_14835; aspartyl-tRNA(Asn)/glutamyl-tRNA(Gln) amidotransferase subunit B: CGQ24_14830; aspartyl-tRNA(Asn)/glutamyl-tRNA(Gln) amidotransferase subunit C: CGQ24_14840.
Glycine => Glycyl-tRNA(Gly). ATP + Glycine + tRNA(Gly) <=> AMP + Diphosphate + Glycyl-tRNA(Gly) (R03654, EC 6.1.1.14). Catalysed by glycyl-tRNA synthetase: CGQ24_14495.
L-Histidine => L-Histidyl-tRNA(His). ATP + L-Histidine + tRNA(His) <=> AMP + Diphosphate + L-Histidyl-tRNA(His) (R03655, EC 6.1.1.21). Catalysed by histidyl-tRNA synthetase: CGQ24_09650.
L-Isoleucine => L-Isoleucyl-tRNA(Ile). ATP + L-Isoleucine + tRNA(Ile) <=> AMP + Diphosphate + L-Isoleucyl-tRNA(Ile) (R03656, EC 6.1.1.5). Catalysed by isoleucyl-tRNA synthetase: CGQ24_09120.
L-Leucine => L-Leucyl-tRNA. ATP + L-Leucine + tRNA(Leu) <=> AMP + Diphosphate + L-Leucyl-tRNA (R03657, EC 6.1.1.4). Catalysed by leucyl-tRNA synthetase: CGQ24_09850.
L-Lysine => L-Lysyl-tRNA. ATP + L-Lysine + tRNA(Lys) <=> AMP + Diphosphate + L-Lysyl-tRNA (R03658, EC 6.1.1.6). Catalysed by lysyl-tRNA synthetase, class II: lysS (CGQ24_18575).
L-Methionine => L-Methionyl-tRNA. ATP + L-Methionine + tRNA(Met) <=> AMP + Diphosphate + L-Methionyl-tRNA (R03659, EC 6.1.1.10). Catalysed by methionyl-tRNA synthetase: CGQ24_11950.
L-Methionyl-tRNA + 10-Formyltetrahydrofolate <=> Tetrahydrofolate + N-Formylmethionyl-tRNA (R03940, EC 2.1.2.9). Catalysed by methionyl-tRNA formyltransferase: CGQ24_08535.
L-Phenylalanine => L-Phenylalanyl-tRNA(Phe). ATP + L-Phenylalanine + tRNA(Phe) <=> AMP + Diphosphate + L-Phenylalanyl-tRNA(Phe) (R03660, EC 6.1.1.20). Catalysed by phenylalanyl-tRNA synthetase alpha chain: CGQ24_13420; phenylalanyl-tRNA synthetase beta chain: CGQ24_13415.
L-Proline => L-Prolyl-tRNA(Pro). ATP + L-Proline + tRNA(Pro) <=> AMP + Diphosphate + L-Prolyl-tRNA(Pro) (R03661, EC 6.1.1.15). Catalysed by prolyl-tRNA synthetase: CGQ24_14160.
L-Serine => L-Seryl-tRNA(Ser). ATP + L-Serine + tRNA(Ser) <=> AMP + Diphosphate + L-Seryl-tRNA(Ser) (R03662, EC 6.1.1.11). Catalysed by seryl-tRNA synthetase: CGQ24_00120.
L-Threonine => L-Threonyl-tRNA(Thr). ATP + L-Threonine + tRNA(Thr) <=> AMP + Diphosphate + L-Threonyl-tRNA(Thr) (R03663, EC 6.1.1.3). Catalysed by threonyl-tRNA synthetase: CGQ24_09555.
L-Tryptophan => L-Tryptophanyl-tRNA(Trp). ATP + L-Tryptophan + tRNA(Trp) <=> AMP + Diphosphate + L-Tryptophanyl-tRNA(Trp) (R03664, EC 6.1.1.2). Catalysed by tryptophanyl-tRNA synthetase: trpS (CGQ24_10890), trpS (CGQ24_15545).
L-Valine => L-Valyl-tRNA(Val). ATP + L-Valine + tRNA(Val) <=> AMP + Diphosphate + L-Valyl-tRNA(Val) (R03665, EC 6.1.1.9). Catalysed by valyl-tRNA synthetase: CGQ24_09030.
L-Aspartate => L-Aspartyl-tRNA(Asp). tRNA(Asp) + L-Aspartate + ATP <=> L-Aspartyl-tRNA(Asp) + Diphosphate + AMP (R05577, EC 6.1.1.12). Catalysed by aspartyl-tRNA synthetase: CGQ24_09655.
L-Glutamate => L-Glutamyl-tRNA(Glu). tRNA(Glu) + L-Glutamate + ATP <=> L-Glutamyl-tRNA(Glu) + Diphosphate + AMP (R05578, EC 6.1.1.17). Catalysed by glutamyl-tRNA synthetase: CGQ24_11830, CGQ24_17715.
L-Serine => L-Seryl-tRNA(Sec). ATP + L-Serine + tRNA(Sec) <=> AMP + Diphosphate + L-Seryl-tRNA(Sec) (R08218, EC 6.1.1.11). Catalysed by seryl-tRNA synthetase: CGQ24_00120.

[Other genes on the map]
CGQ24_00380: tRNA-Ala [K14218]
CGQ24_04145: tRNA-Ala [K14218]
CGQ24_04195: tRNA-Ala [K14218]
CGQ24_09200: tRNA-Ala [K14218]
CGQ24_08920: tRNA-Arg [K14219]
CGQ24_12585: tRNA-Arg [K14219]
CGQ24_16580: tRNA-Arg [K14219]
CGQ24_17115: tRNA-Arg [K14219]
CGQ24_17170: tRNA-Arg [K14219]
CGQ24_14450: tRNA-Asn [K14220]
CGQ24_14460: tRNA-Asn [K14220]
CGQ24_18335: tRNA-Asp [K14221]
CGQ24_08515: tRNA-Cys [K14222]
CGQ24_11825: tRNA-Gln [K14223]
CGQ24_15090: tRNA-Gln [K14223]
CGQ24_11815: tRNA-Glu [K14224]
CGQ24_11820: tRNA-Glu [K14224]
CGQ24_18340: tRNA-Glu [K14224]
CGQ24_05245: tRNA-Gly [K14225]
CGQ24_08495: tRNA-Gly [K14225]
CGQ24_08505: tRNA-Gly [K14225]
CGQ24_08520: tRNA-Gly [K14225]
CGQ24_08995: tRNA-Gly [K14225]
CGQ24_11115: tRNA-His [K14226]
CGQ24_00385: tRNA-Ile [K14227]
CGQ24_00285: tRNA-Leu [K14228]
CGQ24_08695: tRNA-Leu [K14228]
CGQ24_10845: tRNA-Leu [K14228]
CGQ24_12060: tRNA-Leu [K14228]
CGQ24_15410: tRNA-Leu [K14228]
CGQ24_12045: tRNA-Lys [K14229]
CGQ24_12050: tRNA-Lys [K14229]
CGQ24_18480: tRNA-Lys [K14229]
CGQ24_05750: tRNA-Met [K14230]
CGQ24_06325: tRNA-Met [K14230]
CGQ24_12745: tRNA-Met [K14230]
CGQ24_12755: tRNA-Met [K14230]
CGQ24_14425: tRNA-Met [K14230]
CGQ24_18330: tRNA-Phe [K14231]
CGQ24_07225: tRNA-Pro [K14232]
CGQ24_09000: tRNA-Pro [K14232]
CGQ24_16875: tRNA-Pro [K14232]
CGQ24_17035: tRNA-Ser [K14233]
CGQ24_17060: tRNA-Ser [K14233]
CGQ24_17245: tRNA-Ser [K14233]
CGQ24_17700: tRNA-Ser [K14233]
CGQ24_06320: tRNA-Thr [K14234]
CGQ24_06335: tRNA-Thr [K14234]
CGQ24_16790: tRNA-Thr [K14234]
CGQ24_16990: tRNA-Thr [K14234]
CGQ24_06510: tRNA-Trp [K14235]
CGQ24_06275: tRNA-Tyr [K14236]
CGQ24_08500: tRNA-Val [K14237]
CGQ24_08510: tRNA-Val [K14237]
CGQ24_11230: tRNA-Val [K14237]
CGQ24_11245: tRNA-Val [K14237]
CGQ24_16725: tRNA-Val [K14237]

The pathway described above: Aminoacyl-tRNA biosynthesis - Arthrobacter sp. 7749
KEGG pathway artq00970
Class: Genetic Information Processing > Translation
